BPE_RA11 (Devlin-Moyer/macaw): thiamine formation from pyrithiamine and oxythiamine (yeast)
Organism: an organism or community that the file does not name
3 reactions and 3 genes.

1. HMP kinase;hydroxymethylpyrimidine kinase;4-amino-2-methyl-5-hydroxymethylpyrimidine kinase;hydroxymethylpyrimidine (HMP) kinase, EC 2.7.1.49
   ATP + 4-amino-2-methyl-5-pyrimidinemethanol -> ADP + 4-amino-2-methyl-5-(phosphooxymethyl)pyrimidine + H+  (system)
   Genes: BP1321 or BP3598

2. HMP-P kinase;hydroxymethylpyrimidine phosphate (HMP-P) kinase;4-amino-2-methyl-5-hydroxymethylpyrimidine phosphate kinase;4-amino-2-methyl-5-phosphomethylpyrimidine kinase, EC 2.7.4.7
   4-amino-2-methyl-5-(phosphooxymethyl)pyrimidine + ATP -> ADP + 4-amino-2-methyl-5-(diphosphomethyl)pyrimidine  (system)
   Genes: BP3598

3. thiamine phosphate synthase;thiamine monophosphate pyrophosphorylase;TMP diphosphorylase;thiamine-phosphate diphosphorylase, EC 2.5.1.3
   4-amino-2-methyl-5-(diphosphomethyl)pyrimidine + H+ + 4-methyl-5-(2-phosphooxyethyl)thiazole -> diphosphate + thiamine phosphate  (system)
   Genes: BP0316